Protein assembly in Homo sapiens
Subsystem of blankName (saracardoso/Metabolic_Models), a genome-scale metabolic model of Homo sapiens. It holds 24 reactions and 13 genes.

reaction | equation | compartment | EC | gene rule | PMID
MAR05151 | 1827 ATP + 13 glycyl-tRNA(gly) + 1828 H2O + 63 L-alanyl-tRNA(ala) + 27 L-arginyl-tRNA(arg) + 17 L-asparaginyl-tRNA(asn) + 36 L-aspartyl-tRNA(asp) + 35 L-cysteinyl-tRNA(cys) + 20 L-glutaminyl-tRNA(gln) + 62 L-glutamyl-tRNA(glu) + 16 L-histidyl-tRNA(his) + 9 L-isoleucyl-tRNA(ile) + 64 L-leucyl-tRNA(leu) + 60 L-lysyl-tRNA(lys) + 7 L-methionyl-tRNA(met) + 35 L-phenylalanyl-tRNA(phe) + 24 L-prolyl-tRNA(pro) + 28 L-seryl-tRNA(ser) + 29 L-threonyl-tRNA(thr) + 2 L-tryptophanyl-tRNA(trp) + 19 L-tyrosyl-tRNA(tyr) + 43 L-valyl-tRNA(val) -> 1827 ADP + albumin + 2425 H+ + 1827 Pi + 63 tRNA(ala) + 27 tRNA(arg) + 17 tRNA(asn) + 36 tRNA(asp) + 35 tRNA(cys) + 20 tRNA(gln) + 62 tRNA(glu) + 13 tRNA(gly) + 16 tRNA(his) + 9 tRNA(ile) + 64 tRNA(leu) + 60 tRNA(lys) + 7 tRNA(met) + 35 tRNA(phe) + 24 tRNA(pro) + 28 tRNA(ser) + 29 tRNA(thr) + 2 tRNA(trp) + 19 tRNA(tyr) + 43 tRNA(val) | cytosol | - | ALB | - Closed in the default model.
MAR05152 | 1269 ATP + 16 glycyl-tRNA(gly) + 1270 H2O + 34 L-alanyl-tRNA(ala) + 16 L-arginyl-tRNA(arg) + 19 L-asparaginyl-tRNA(asn) + 25 L-aspartyl-tRNA(asp) + 3 L-cysteinyl-tRNA(cys) + 17 L-glutaminyl-tRNA(gln) + 29 L-glutamyl-tRNA(glu) + 9 L-histidyl-tRNA(his) + 20 L-isoleucyl-tRNA(ile) + 59 L-leucyl-tRNA(leu) + 26 L-lysyl-tRNA(lys) + 14 L-methionyl-tRNA(met) + 25 L-phenylalanyl-tRNA(phe) + 16 L-prolyl-tRNA(pro) + 30 L-seryl-tRNA(ser) + 29 L-threonyl-tRNA(thr) + 3 L-tryptophanyl-tRNA(trp) + 9 L-tyrosyl-tRNA(tyr) + 24 L-valyl-tRNA(val) -> 1269 ADP + antichymotrypsin + 1680 H+ + 1269 Pi + 34 tRNA(ala) + 16 tRNA(arg) + 19 tRNA(asn) + 25 tRNA(asp) + 3 tRNA(cys) + 17 tRNA(gln) + 29 tRNA(glu) + 16 tRNA(gly) + 9 tRNA(his) + 20 tRNA(ile) + 59 tRNA(leu) + 26 tRNA(lys) + 14 tRNA(met) + 25 tRNA(phe) + 16 tRNA(pro) + 30 tRNA(ser) + 29 tRNA(thr) + 3 tRNA(trp) + 9 tRNA(tyr) + 24 tRNA(val) | cytosol | - | SERPINA3 | - Closed in the default model.
MAR05153 | 1254 ATP + 24 glycyl-tRNA(gly) + 1255 H2O + 26 L-alanyl-tRNA(ala) + 7 L-arginyl-tRNA(arg) + 19 L-asparaginyl-tRNA(asn) + 24 L-aspartyl-tRNA(asp) + 3 L-cysteinyl-tRNA(cys) + 18 L-glutaminyl-tRNA(gln) + 32 L-glutamyl-tRNA(glu) + 13 L-histidyl-tRNA(his) + 20 L-isoleucyl-tRNA(ile) + 51 L-leucyl-tRNA(leu) + 34 L-lysyl-tRNA(lys) + 10 L-methionyl-tRNA(met) + 27 L-phenylalanyl-tRNA(phe) + 19 L-prolyl-tRNA(pro) + 25 L-seryl-tRNA(ser) + 30 L-threonyl-tRNA(thr) + 3 L-tryptophanyl-tRNA(trp) + 6 L-tyrosyl-tRNA(tyr) + 27 L-valyl-tRNA(val) -> 1254 ADP + antitrypsin + 1657 H+ + 1254 Pi + 26 tRNA(ala) + 7 tRNA(arg) + 19 tRNA(asn) + 24 tRNA(asp) + 3 tRNA(cys) + 18 tRNA(gln) + 32 tRNA(glu) + 24 tRNA(gly) + 13 tRNA(his) + 20 tRNA(ile) + 51 tRNA(leu) + 34 tRNA(lys) + 10 tRNA(met) + 27 tRNA(phe) + 19 tRNA(pro) + 25 tRNA(ser) + 30 tRNA(thr) + 3 tRNA(trp) + 6 tRNA(tyr) + 27 tRNA(val) | cytosol | - | SERPINA1 | -
MAR05154 | 13683 ATP + 207 glycyl-tRNA(gly) + 13684 H2O + 275 L-alanyl-tRNA(ala) + 150 L-arginyl-tRNA(arg) + 247 L-asparaginyl-tRNA(asn) + 233 L-aspartyl-tRNA(asp) + 25 L-cysteinyl-tRNA(cys) + 230 L-glutaminyl-tRNA(gln) + 298 L-glutamyl-tRNA(glu) + 115 L-histidyl-tRNA(his) + 285 L-isoleucyl-tRNA(ile) + 533 L-leucyl-tRNA(leu) + 357 L-lysyl-tRNA(lys) + 79 L-methionyl-tRNA(met) + 224 L-phenylalanyl-tRNA(phe) + 171 L-prolyl-tRNA(pro) + 392 L-seryl-tRNA(ser) + 300 L-threonyl-tRNA(thr) + 37 L-tryptophanyl-tRNA(trp) + 151 L-tyrosyl-tRNA(tyr) + 252 L-valyl-tRNA(val) -> 13683 ADP + apoB100 + 18220 H+ + 13683 Pi + 275 tRNA(ala) + 150 tRNA(arg) + 247 tRNA(asn) + 233 tRNA(asp) + 25 tRNA(cys) + 230 tRNA(gln) + 298 tRNA(glu) + 207 tRNA(gly) + 115 tRNA(his) + 285 tRNA(ile) + 533 tRNA(leu) + 357 tRNA(lys) + 79 tRNA(met) + 224 tRNA(phe) + 171 tRNA(pro) + 392 tRNA(ser) + 300 tRNA(thr) + 37 tRNA(trp) + 151 tRNA(tyr) + 252 tRNA(val) | cytosol | - | APOB | - Closed in the default model.
MAR05155 | 372 ATP + 6 glycyl-tRNA(gly) + 373 H2O + 11 L-alanyl-tRNA(ala) + 9 L-arginyl-tRNA(arg) + L-asparaginyl-tRNA(asn) + 8 L-aspartyl-tRNA(asp) + 2 L-cysteinyl-tRNA(cys) + 7 L-glutaminyl-tRNA(gln) + 5 L-glutamyl-tRNA(glu) + L-histidyl-tRNA(his) + 4 L-isoleucyl-tRNA(ile) + 20 L-leucyl-tRNA(leu) + 4 L-lysyl-tRNA(lys) + 5 L-methionyl-tRNA(met) + 3 L-phenylalanyl-tRNA(phe) + 9 L-prolyl-tRNA(pro) + 8 L-seryl-tRNA(ser) + 6 L-threonyl-tRNA(thr) + 4 L-tyrosyl-tRNA(tyr) + 11 L-valyl-tRNA(val) -> 372 ADP + apo-[ACP] + 496 H+ + 372 Pi + 11 tRNA(ala) + 9 tRNA(arg) + tRNA(asn) + 8 tRNA(asp) + 2 tRNA(cys) + 7 tRNA(gln) + 5 tRNA(glu) + 6 tRNA(gly) + tRNA(his) + 4 tRNA(ile) + 20 tRNA(leu) + 4 tRNA(lys) + 5 tRNA(met) + 3 tRNA(phe) + 9 tRNA(pro) + 8 tRNA(ser) + 6 tRNA(thr) + 4 tRNA(tyr) + 11 tRNA(val) | cytosol | - | - | - Closed in the default model.
MAR05156 | 261 ATP + 3 glycyl-tRNA(gly) + 262 H2O + 3 L-alanyl-tRNA(ala) + L-arginyl-tRNA(arg) + L-asparaginyl-tRNA(asn) + 13 L-aspartyl-tRNA(asp) + L-cysteinyl-tRNA(cys) + 3 L-glutaminyl-tRNA(gln) + 9 L-glutamyl-tRNA(glu) + L-histidyl-tRNA(his) + 8 L-isoleucyl-tRNA(ile) + 10 L-leucyl-tRNA(leu) + 7 L-lysyl-tRNA(lys) + 5 L-methionyl-tRNA(met) + 3 L-phenylalanyl-tRNA(phe) + 5 L-prolyl-tRNA(pro) + 3 L-seryl-tRNA(ser) + L-threonyl-tRNA(thr) + 4 L-tyrosyl-tRNA(tyr) + 6 L-valyl-tRNA(val) -> 261 ADP + 334 H+ + mitoApo-[ACP] + 261 Pi + 3 tRNA(ala) + tRNA(arg) + tRNA(asn) + 13 tRNA(asp) + tRNA(cys) + 3 tRNA(gln) + 9 tRNA(glu) + 3 tRNA(gly) + tRNA(his) + 8 tRNA(ile) + 10 tRNA(leu) + 7 tRNA(lys) + 5 tRNA(met) + 3 tRNA(phe) + 5 tRNA(pro) + 3 tRNA(ser) + tRNA(thr) + 4 tRNA(tyr) + 6 tRNA(val) | cytosol | - | - | - Closed in the default model.
MAR05157 | 249 ATP + 3 glycyl-tRNA(gly) + 250 H2O + 5 L-alanyl-tRNA(ala) + 4 L-arginyl-tRNA(arg) + L-asparaginyl-tRNA(asn) + 4 L-aspartyl-tRNA(asp) + 3 L-glutaminyl-tRNA(gln) + 8 L-glutamyl-tRNA(glu) + 4 L-isoleucyl-tRNA(ile) + 12 L-leucyl-tRNA(leu) + 9 L-lysyl-tRNA(lys) + 2 L-methionyl-tRNA(met) + 4 L-phenylalanyl-tRNA(phe) + 4 L-prolyl-tRNA(pro) + 9 L-seryl-tRNA(ser) + 3 L-threonyl-tRNA(thr) + L-tryptophanyl-tRNA(trp) + 7 L-valyl-tRNA(val) -> 249 ADP + apoC1 + 333 H+ + 249 Pi + 5 tRNA(ala) + 4 tRNA(arg) + tRNA(asn) + 4 tRNA(asp) + 3 tRNA(gln) + 8 tRNA(glu) + 3 tRNA(gly) + 4 tRNA(ile) + 12 tRNA(leu) + 9 tRNA(lys) + 2 tRNA(met) + 4 tRNA(phe) + 4 tRNA(pro) + 9 tRNA(ser) + 3 tRNA(thr) + tRNA(trp) + 7 tRNA(val) | cytosol | - | APOC1 | -
MAR05158 | 303 ATP + 5 glycyl-tRNA(gly) + 304 H2O + 7 L-alanyl-tRNA(ala) + 2 L-arginyl-tRNA(arg) + L-asparaginyl-tRNA(asn) + 4 L-aspartyl-tRNA(asp) + 8 L-glutaminyl-tRNA(gln) + 8 L-glutamyl-tRNA(glu) + L-isoleucyl-tRNA(ile) + 15 L-leucyl-tRNA(leu) + 6 L-lysyl-tRNA(lys) + 3 L-methionyl-tRNA(met) + 4 L-phenylalanyl-tRNA(phe) + 5 L-prolyl-tRNA(pro) + 9 L-seryl-tRNA(ser) + 10 L-threonyl-tRNA(thr) + L-tryptophanyl-tRNA(trp) + 5 L-tyrosyl-tRNA(tyr) + 7 L-valyl-tRNA(val) -> 303 ADP + apoC2 + 400 H+ + 303 Pi + 7 tRNA(ala) + 2 tRNA(arg) + tRNA(asn) + 4 tRNA(asp) + 8 tRNA(gln) + 8 tRNA(glu) + 5 tRNA(gly) + tRNA(ile) + 15 tRNA(leu) + 6 tRNA(lys) + 3 tRNA(met) + 4 tRNA(phe) + 5 tRNA(pro) + 9 tRNA(ser) + 10 tRNA(thr) + tRNA(trp) + 5 tRNA(tyr) + 7 tRNA(val) | cytosol | - | APOC2 | - Closed in the default model.
MAR05159 | 297 ATP + 3 glycyl-tRNA(gly) + 298 H2O + 15 L-alanyl-tRNA(ala) + 4 L-arginyl-tRNA(arg) + 7 L-aspartyl-tRNA(asp) + 6 L-glutaminyl-tRNA(gln) + 5 L-glutamyl-tRNA(glu) + L-histidyl-tRNA(his) + 11 L-leucyl-tRNA(leu) + 6 L-lysyl-tRNA(lys) + 3 L-methionyl-tRNA(met) + 4 L-phenylalanyl-tRNA(phe) + 3 L-prolyl-tRNA(pro) + 12 L-seryl-tRNA(ser) + 5 L-threonyl-tRNA(thr) + 3 L-tryptophanyl-tRNA(trp) + 2 L-tyrosyl-tRNA(tyr) + 9 L-valyl-tRNA(val) -> 297 ADP + apoC3 + 394 H+ + 297 Pi + 15 tRNA(ala) + 4 tRNA(arg) + 7 tRNA(asp) + 6 tRNA(gln) + 5 tRNA(glu) + 3 tRNA(gly) + tRNA(his) + 11 tRNA(leu) + 6 tRNA(lys) + 3 tRNA(met) + 4 tRNA(phe) + 3 tRNA(pro) + 12 tRNA(ser) + 5 tRNA(thr) + 3 tRNA(trp) + 2 tRNA(tyr) + 9 tRNA(val) | cytosol | - | APOC3 | - Closed in the default model.
MAR05160 | 8022 ATP + 262 glycyl-tRNA(gly) + 8023 H2O + 134 L-alanyl-tRNA(ala) + 134 L-arginyl-tRNA(arg) + 138 L-asparaginyl-tRNA(asn) + 176 L-aspartyl-tRNA(asp) + 48 L-cysteinyl-tRNA(cys) + 110 L-glutaminyl-tRNA(gln) + 186 L-glutamyl-tRNA(glu) + 62 L-histidyl-tRNA(his) + 104 L-isoleucyl-tRNA(ile) + 166 L-leucyl-tRNA(leu) + 154 L-lysyl-tRNA(lys) + 48 L-methionyl-tRNA(met) + 98 L-phenylalanyl-tRNA(phe) + 114 L-prolyl-tRNA(pro) + 278 L-seryl-tRNA(ser) + 182 L-threonyl-tRNA(thr) + 60 L-tryptophanyl-tRNA(trp) + 98 L-tyrosyl-tRNA(tyr) + 122 L-valyl-tRNA(val) -> 8022 ADP + fibrinogen + 10622 H+ + 8022 Pi + 134 tRNA(ala) + 134 tRNA(arg) + 138 tRNA(asn) + 176 tRNA(asp) + 48 tRNA(cys) + 110 tRNA(gln) + 186 tRNA(glu) + 262 tRNA(gly) + 62 tRNA(his) + 104 tRNA(ile) + 166 tRNA(leu) + 154 tRNA(lys) + 48 tRNA(met) + 98 tRNA(phe) + 114 tRNA(pro) + 278 tRNA(ser) + 182 tRNA(thr) + 60 tRNA(trp) + 98 tRNA(tyr) + 122 tRNA(val) | cytosol | - | FGA | - Closed in the default model.
MAR05161 | 1218 ATP + 31 glycyl-tRNA(gly) + 1219 H2O + 30 L-alanyl-tRNA(ala) + 9 L-arginyl-tRNA(arg) + 21 L-asparaginyl-tRNA(asn) + 25 L-aspartyl-tRNA(asp) + 12 L-cysteinyl-tRNA(cys) + 17 L-glutaminyl-tRNA(gln) + 25 L-glutamyl-tRNA(glu) + 13 L-histidyl-tRNA(his) + 18 L-isoleucyl-tRNA(ile) + 31 L-leucyl-tRNA(leu) + 35 L-lysyl-tRNA(lys) + 5 L-methionyl-tRNA(met) + 8 L-phenylalanyl-tRNA(phe) + 21 L-prolyl-tRNA(pro) + 18 L-seryl-tRNA(ser) + 22 L-threonyl-tRNA(thr) + 8 L-tryptophanyl-tRNA(trp) + 21 L-tyrosyl-tRNA(tyr) + 36 L-valyl-tRNA(val) -> 1218 ADP + 1618 H+ + haptoglobin + 1218 Pi + 30 tRNA(ala) + 9 tRNA(arg) + 21 tRNA(asn) + 25 tRNA(asp) + 12 tRNA(cys) + 17 tRNA(gln) + 25 tRNA(glu) + 31 tRNA(gly) + 13 tRNA(his) + 18 tRNA(ile) + 31 tRNA(leu) + 35 tRNA(lys) + 5 tRNA(met) + 8 tRNA(phe) + 21 tRNA(pro) + 18 tRNA(ser) + 22 tRNA(thr) + 8 tRNA(trp) + 21 tRNA(tyr) + 36 tRNA(val) | cytosol | - | - | - Closed in the default model.
MAR05162 | 2430 ATP + 62 glycyl-tRNA(gly) + 2431 H2O + 37 L-alanyl-tRNA(ala) + 42 L-arginyl-tRNA(arg) + 40 L-asparaginyl-tRNA(asn) + 36 L-aspartyl-tRNA(asp) + 48 L-cysteinyl-tRNA(cys) + 31 L-glutaminyl-tRNA(gln) + 56 L-glutamyl-tRNA(glu) + 24 L-histidyl-tRNA(his) + 22 L-isoleucyl-tRNA(ile) + 48 L-leucyl-tRNA(leu) + 49 L-lysyl-tRNA(lys) + 11 L-methionyl-tRNA(met) + 21 L-phenylalanyl-tRNA(phe) + 69 L-prolyl-tRNA(pro) + 56 L-seryl-tRNA(ser) + 61 L-threonyl-tRNA(thr) + 19 L-tryptophanyl-tRNA(trp) + 30 L-tyrosyl-tRNA(tyr) + 48 L-valyl-tRNA(val) -> 2430 ADP + 3239 H+ + 2430 Pi + plasminogen + 37 tRNA(ala) + 42 tRNA(arg) + 40 tRNA(asn) + 36 tRNA(asp) + 48 tRNA(cys) + 31 tRNA(gln) + 56 tRNA(glu) + 62 tRNA(gly) + 24 tRNA(his) + 22 tRNA(ile) + 48 tRNA(leu) + 49 tRNA(lys) + 11 tRNA(met) + 21 tRNA(phe) + 69 tRNA(pro) + 56 tRNA(ser) + 61 tRNA(thr) + 19 tRNA(trp) + 30 tRNA(tyr) + 48 tRNA(val) | cytosol | - | PLG | - Closed in the default model.
MAR05163 | 1866 ATP + 49 glycyl-tRNA(gly) + 1867 H2O + 42 L-alanyl-tRNA(ala) + 44 L-arginyl-tRNA(arg) + 25 L-asparaginyl-tRNA(asn) + 35 L-aspartyl-tRNA(asp) + 26 L-cysteinyl-tRNA(cys) + 26 L-glutaminyl-tRNA(gln) + 51 L-glutamyl-tRNA(glu) + 13 L-histidyl-tRNA(his) + 22 L-isoleucyl-tRNA(ile) + 51 L-leucyl-tRNA(leu) + 29 L-lysyl-tRNA(lys) + 9 L-methionyl-tRNA(met) + 21 L-phenylalanyl-tRNA(phe) + 33 L-prolyl-tRNA(pro) + 38 L-seryl-tRNA(ser) + 36 L-threonyl-tRNA(thr) + 14 L-tryptophanyl-tRNA(trp) + 21 L-tyrosyl-tRNA(tyr) + 37 L-valyl-tRNA(val) -> 1866 ADP + 2475 H+ + 1866 Pi + prothrombin + 42 tRNA(ala) + 44 tRNA(arg) + 25 tRNA(asn) + 35 tRNA(asp) + 26 tRNA(cys) + 26 tRNA(gln) + 51 tRNA(glu) + 49 tRNA(gly) + 13 tRNA(his) + 22 tRNA(ile) + 51 tRNA(leu) + 29 tRNA(lys) + 9 tRNA(met) + 21 tRNA(phe) + 33 tRNA(pro) + 38 tRNA(ser) + 36 tRNA(thr) + 14 tRNA(trp) + 21 tRNA(tyr) + 37 tRNA(val) | cytosol | - | F2 | - Closed in the default model.
MAR05164 | 2094 ATP + 52 glycyl-tRNA(gly) + 2095 H2O + 61 L-alanyl-tRNA(ala) + 27 L-arginyl-tRNA(arg) + 34 L-asparaginyl-tRNA(asn) + 45 L-aspartyl-tRNA(asp) + 40 L-cysteinyl-tRNA(cys) + 17 L-glutaminyl-tRNA(gln) + 42 L-glutamyl-tRNA(glu) + 19 L-histidyl-tRNA(his) + 15 L-isoleucyl-tRNA(ile) + 65 L-leucyl-tRNA(leu) + 58 L-lysyl-tRNA(lys) + 10 L-methionyl-tRNA(met) + 28 L-phenylalanyl-tRNA(phe) + 32 L-prolyl-tRNA(pro) + 41 L-seryl-tRNA(ser) + 30 L-threonyl-tRNA(thr) + 8 L-tryptophanyl-tRNA(trp) + 26 L-tyrosyl-tRNA(tyr) + 48 L-valyl-tRNA(val) -> MAM00186c + 2094 ADP + 2790 H+ + 2094 Pi + 61 tRNA(ala) + 27 tRNA(arg) + 34 tRNA(asn) + 45 tRNA(asp) + 40 tRNA(cys) + 17 tRNA(gln) + 42 tRNA(glu) + 52 tRNA(gly) + 19 tRNA(his) + 15 tRNA(ile) + 65 tRNA(leu) + 58 tRNA(lys) + 10 tRNA(met) + 28 tRNA(phe) + 32 tRNA(pro) + 41 tRNA(ser) + 30 tRNA(thr) + 8 tRNA(trp) + 26 tRNA(tyr) + 48 tRNA(val) | cytosol | - | TFRC | -
MAR05165 | 951 ATP + 18 glycyl-tRNA(gly) + 952 H2O + 39 L-alanyl-tRNA(ala) + 34 L-arginyl-tRNA(arg) + L-asparaginyl-tRNA(asn) + 11 L-aspartyl-tRNA(asp) + 2 L-cysteinyl-tRNA(cys) + 32 L-glutaminyl-tRNA(gln) + 40 L-glutamyl-tRNA(glu) + 2 L-histidyl-tRNA(his) + 2 L-isoleucyl-tRNA(ile) + 41 L-leucyl-tRNA(leu) + 13 L-lysyl-tRNA(lys) + 8 L-methionyl-tRNA(met) + 4 L-phenylalanyl-tRNA(phe) + 8 L-prolyl-tRNA(pro) + 14 L-seryl-tRNA(ser) + 12 L-threonyl-tRNA(thr) + 8 L-tryptophanyl-tRNA(trp) + 4 L-tyrosyl-tRNA(tyr) + 24 L-valyl-tRNA(val) -> 951 ADP + apoE + 1264 H+ + 951 Pi + 39 tRNA(ala) + 34 tRNA(arg) + tRNA(asn) + 11 tRNA(asp) + 2 tRNA(cys) + 32 tRNA(gln) + 40 tRNA(glu) + 18 tRNA(gly) + 2 tRNA(his) + 2 tRNA(ile) + 41 tRNA(leu) + 13 tRNA(lys) + 8 tRNA(met) + 4 tRNA(phe) + 8 tRNA(pro) + 14 tRNA(ser) + 12 tRNA(thr) + 8 tRNA(trp) + 4 tRNA(tyr) + 24 tRNA(val) | cytosol | - | APOE | -
MAR05166 | 801 ATP + 11 glycyl-tRNA(gly) + 802 H2O + 23 L-alanyl-tRNA(ala) + 17 L-arginyl-tRNA(arg) + 5 L-asparaginyl-tRNA(asn) + 16 L-aspartyl-tRNA(asp) + 19 L-glutaminyl-tRNA(gln) + 30 L-glutamyl-tRNA(glu) + 6 L-histidyl-tRNA(his) + 41 L-leucyl-tRNA(leu) + 22 L-lysyl-tRNA(lys) + 4 L-methionyl-tRNA(met) + 8 L-phenylalanyl-tRNA(phe) + 10 L-prolyl-tRNA(pro) + 16 L-seryl-tRNA(ser) + 12 L-threonyl-tRNA(thr) + 5 L-tryptophanyl-tRNA(trp) + 7 L-tyrosyl-tRNA(tyr) + 15 L-valyl-tRNA(val) -> 801 ADP + apoA1 + 1061 H+ + 801 Pi + 23 tRNA(ala) + 17 tRNA(arg) + 5 tRNA(asn) + 16 tRNA(asp) + 19 tRNA(gln) + 30 tRNA(glu) + 11 tRNA(gly) + 6 tRNA(his) + 41 tRNA(leu) + 22 tRNA(lys) + 4 tRNA(met) + 8 tRNA(phe) + 10 tRNA(pro) + 16 tRNA(ser) + 12 tRNA(thr) + 5 tRNA(trp) + 7 tRNA(tyr) + 15 tRNA(val) | cytosol | 3.4.24.19 | BMP1 | - Closed in the default model.
MAR05167 | 315 ATP + 5 glycyl-tRNA(gly) + 316 H2O + 8 L-alanyl-tRNA(ala) + 3 L-asparaginyl-tRNA(asn) + 7 L-aspartyl-tRNA(asp) + 5 L-cysteinyl-tRNA(cys) + 5 L-glutaminyl-tRNA(gln) + 10 L-glutamyl-tRNA(glu) + L-histidyl-tRNA(his) + 4 L-isoleucyl-tRNA(ile) + 6 L-leucyl-tRNA(leu) + 12 L-lysyl-tRNA(lys) + 3 L-methionyl-tRNA(met) + 9 L-phenylalanyl-tRNA(phe) + 3 L-prolyl-tRNA(pro) + 7 L-seryl-tRNA(ser) + 4 L-threonyl-tRNA(thr) + L-tryptophanyl-tRNA(trp) + L-tyrosyl-tRNA(tyr) + 11 L-valyl-tRNA(val) -> 315 ADP + 415 H+ + 315 Pi + thioredoxin + 8 tRNA(ala) + 3 tRNA(asn) + 7 tRNA(asp) + 5 tRNA(cys) + 5 tRNA(gln) + 10 tRNA(glu) + 5 tRNA(gly) + tRNA(his) + 4 tRNA(ile) + 6 tRNA(leu) + 12 tRNA(lys) + 3 tRNA(met) + 9 tRNA(phe) + 3 tRNA(pro) + 7 tRNA(ser) + 4 tRNA(thr) + tRNA(trp) + tRNA(tyr) + 11 tRNA(val) | cytosol | - | - | 14702039, 15164053, 16097034, 1874447, 1998498, 2176490, 2785919, 3170595 Closed in the default model.
MAR05168 | 498 ATP + 10 glycyl-tRNA(gly) + 499 H2O + 11 L-alanyl-tRNA(ala) + 9 L-arginyl-tRNA(arg) + 4 L-asparaginyl-tRNA(asn) + 12 L-aspartyl-tRNA(asp) + 3 L-cysteinyl-tRNA(cys) + 10 L-glutaminyl-tRNA(gln) + 6 L-glutamyl-tRNA(glu) + 3 L-histidyl-tRNA(his) + 9 L-isoleucyl-tRNA(ile) + 15 L-leucyl-tRNA(leu) + 11 L-lysyl-tRNA(lys) + 4 L-methionyl-tRNA(met) + 6 L-phenylalanyl-tRNA(phe) + 12 L-prolyl-tRNA(pro) + 8 L-seryl-tRNA(ser) + 12 L-threonyl-tRNA(thr) + 2 L-tryptophanyl-tRNA(trp) + 2 L-tyrosyl-tRNA(tyr) + 17 L-valyl-tRNA(val) -> 498 ADP + 666 H+ + mitothioredoxin + 498 Pi + 11 tRNA(ala) + 9 tRNA(arg) + 4 tRNA(asn) + 12 tRNA(asp) + 3 tRNA(cys) + 10 tRNA(gln) + 6 tRNA(glu) + 10 tRNA(gly) + 3 tRNA(his) + 9 tRNA(ile) + 15 tRNA(leu) + 11 tRNA(lys) + 4 tRNA(met) + 6 tRNA(phe) + 12 tRNA(pro) + 8 tRNA(ser) + 12 tRNA(thr) + 2 tRNA(trp) + 2 tRNA(tyr) + 17 tRNA(val) | cytosol | - | - | 10591208, 12032145, 12080052, 15461802, 15489334, 16195549 Closed in the default model.
MAR05169 | 855 ATP + 21 glycyl-tRNA(gly) + 856 H2O + 21 L-alanyl-tRNA(ala) + 20 L-arginyl-tRNA(arg) + 11 L-asparaginyl-tRNA(asn) + 10 L-aspartyl-tRNA(asp) + 5 L-cysteinyl-tRNA(cys) + 17 L-glutaminyl-tRNA(gln) + 22 L-glutamyl-tRNA(glu) + 6 L-histidyl-tRNA(his) + 10 L-isoleucyl-tRNA(ile) + 31 L-leucyl-tRNA(leu) + 19 L-lysyl-tRNA(lys) + 12 L-methionyl-tRNA(met) + 6 L-phenylalanyl-tRNA(phe) + 12 L-prolyl-tRNA(pro) + 20 L-seryl-tRNA(ser) + 12 L-threonyl-tRNA(thr) + 5 L-tryptophanyl-tRNA(trp) + 4 L-tyrosyl-tRNA(tyr) + 21 L-valyl-tRNA(val) -> 855 ADP + 1147 H+ + 855 Pi + STAR + 21 tRNA(ala) + 20 tRNA(arg) + 11 tRNA(asn) + 10 tRNA(asp) + 5 tRNA(cys) + 17 tRNA(gln) + 22 tRNA(glu) + 21 tRNA(gly) + 6 tRNA(his) + 10 tRNA(ile) + 31 tRNA(leu) + 19 tRNA(lys) + 12 tRNA(met) + 6 tRNA(phe) + 12 tRNA(pro) + 20 tRNA(ser) + 12 tRNA(thr) + 5 tRNA(trp) + 4 tRNA(tyr) + 21 tRNA(val) | cytosol | - | - | - Closed in the default model.
MAR05170 | 579 ATP + 13 glycyl-tRNA(gly) + 580 H2O + 10 L-alanyl-tRNA(ala) + 4 L-arginyl-tRNA(arg) + 3 L-asparaginyl-tRNA(asn) + 9 L-aspartyl-tRNA(asp) + 8 L-cysteinyl-tRNA(cys) + 4 L-glutaminyl-tRNA(gln) + 11 L-glutamyl-tRNA(glu) + 3 L-histidyl-tRNA(his) + 12 L-isoleucyl-tRNA(ile) + 28 L-leucyl-tRNA(leu) + 11 L-lysyl-tRNA(lys) + 4 L-methionyl-tRNA(met) + 5 L-phenylalanyl-tRNA(phe) + 19 L-prolyl-tRNA(pro) + 20 L-seryl-tRNA(ser) + 10 L-threonyl-tRNA(thr) + 3 L-tryptophanyl-tRNA(trp) + 4 L-tyrosyl-tRNA(tyr) + 12 L-valyl-tRNA(val) -> 579 ADP + GM2A + 767 H+ + 579 Pi + 10 tRNA(ala) + 4 tRNA(arg) + 3 tRNA(asn) + 9 tRNA(asp) + 8 tRNA(cys) + 4 tRNA(gln) + 11 tRNA(glu) + 13 tRNA(gly) + 3 tRNA(his) + 12 tRNA(ile) + 28 tRNA(leu) + 11 tRNA(lys) + 4 tRNA(met) + 5 tRNA(phe) + 19 tRNA(pro) + 20 tRNA(ser) + 10 tRNA(thr) + 3 tRNA(trp) + 4 tRNA(tyr) + 12 tRNA(val) | cytosol | - | - | - Closed in the default model.
MAR05171 | 975 ATP + 28 glycyl-tRNA(gly) + 976 H2O + 38 L-alanyl-tRNA(ala) + 23 L-arginyl-tRNA(arg) + 5 L-asparaginyl-tRNA(asn) + 14 L-aspartyl-tRNA(asp) + 6 L-cysteinyl-tRNA(cys) + 7 L-glutaminyl-tRNA(gln) + 15 L-glutamyl-tRNA(glu) + 10 L-histidyl-tRNA(his) + 6 L-isoleucyl-tRNA(ile) + 37 L-leucyl-tRNA(leu) + 14 L-lysyl-tRNA(lys) + 14 L-methionyl-tRNA(met) + 10 L-phenylalanyl-tRNA(phe) + 26 L-prolyl-tRNA(pro) + 25 L-seryl-tRNA(ser) + 10 L-threonyl-tRNA(thr) + 3 L-tryptophanyl-tRNA(trp) + 14 L-tyrosyl-tRNA(tyr) + 20 L-valyl-tRNA(val) -> 975 ADP + apocytochrome-C + 1308 H+ + 975 Pi + 38 tRNA(ala) + 23 tRNA(arg) + 5 tRNA(asn) + 14 tRNA(asp) + 6 tRNA(cys) + 7 tRNA(gln) + 15 tRNA(glu) + 28 tRNA(gly) + 10 tRNA(his) + 6 tRNA(ile) + 37 tRNA(leu) + 14 tRNA(lys) + 14 tRNA(met) + 10 tRNA(phe) + 26 tRNA(pro) + 25 tRNA(ser) + 10 tRNA(thr) + 3 tRNA(trp) + 14 tRNA(tyr) + 20 tRNA(val) | cytosol | - | - | - Closed in the default model.
MAR05172 | 1050 ATP + 18 glycyl-tRNA(gly) + 1051 H2O + 22 L-alanyl-tRNA(ala) + 12 L-arginyl-tRNA(arg) + 12 L-asparaginyl-tRNA(asn) + 26 L-aspartyl-tRNA(asp) + 6 L-cysteinyl-tRNA(cys) + 14 L-glutaminyl-tRNA(gln) + 15 L-glutamyl-tRNA(glu) + 9 L-histidyl-tRNA(his) + 12 L-isoleucyl-tRNA(ile) + 39 L-leucyl-tRNA(leu) + 18 L-lysyl-tRNA(lys) + 8 L-methionyl-tRNA(met) + 20 L-phenylalanyl-tRNA(phe) + 15 L-prolyl-tRNA(pro) + 31 L-seryl-tRNA(ser) + 25 L-threonyl-tRNA(thr) + 7 L-tryptophanyl-tRNA(trp) + 13 L-tyrosyl-tRNA(tyr) + 28 L-valyl-tRNA(val) -> 1050 ADP + glycogenin + 1389 H+ + 1050 Pi + 22 tRNA(ala) + 12 tRNA(arg) + 12 tRNA(asn) + 26 tRNA(asp) + 6 tRNA(cys) + 14 tRNA(gln) + 15 tRNA(glu) + 18 tRNA(gly) + 9 tRNA(his) + 12 tRNA(ile) + 39 tRNA(leu) + 18 tRNA(lys) + 8 tRNA(met) + 20 tRNA(phe) + 15 tRNA(pro) + 31 tRNA(ser) + 25 tRNA(thr) + 7 tRNA(trp) + 13 tRNA(tyr) + 28 tRNA(val) | cytosol | - | - | 10395894, 10721716, 15489334, 8602861, 8661012 Closed in the default model.
MAR05174 | 1425 ATP + 32 glycyl-tRNA(gly) + 1426 H2O + 34 L-alanyl-tRNA(ala) + 22 L-arginyl-tRNA(arg) + 20 L-asparaginyl-tRNA(asn) + 22 L-aspartyl-tRNA(asp) + 10 L-cysteinyl-tRNA(cys) + 13 L-glutaminyl-tRNA(gln) + 31 L-glutamyl-tRNA(glu) + 16 L-histidyl-tRNA(his) + 25 L-isoleucyl-tRNA(ile) + 38 L-leucyl-tRNA(leu) + 35 L-lysyl-tRNA(lys) + 7 L-methionyl-tRNA(met) + 21 L-phenylalanyl-tRNA(phe) + 20 L-prolyl-tRNA(pro) + 43 L-seryl-tRNA(ser) + 25 L-threonyl-tRNA(thr) + 9 L-tryptophanyl-tRNA(trp) + 17 L-tyrosyl-tRNA(tyr) + 35 L-valyl-tRNA(val) -> 1425 ADP + 1904 H+ + LPL + 1425 Pi + 34 tRNA(ala) + 22 tRNA(arg) + 20 tRNA(asn) + 22 tRNA(asp) + 10 tRNA(cys) + 13 tRNA(gln) + 31 tRNA(glu) + 32 tRNA(gly) + 16 tRNA(his) + 25 tRNA(ile) + 38 tRNA(leu) + 35 tRNA(lys) + 7 tRNA(met) + 21 tRNA(phe) + 20 tRNA(pro) + 43 tRNA(ser) + 25 tRNA(thr) + 9 tRNA(trp) + 17 tRNA(tyr) + 35 tRNA(val) | cytosol | - | - | - Closed in the default model.
MAR13078: PROTEIN_BS | 0.6 alanine + 0.377 arginine + 0.2881 asparagine + 0.359 aspartate + 0.145 cysteine + 0.386 glutamate + 0.322 glutamine + 0.538 glycine + 0.143 histidine + 0.324 isoleucine + 0.564 leucine + 0.57 lysine + 0.138 methionine + 0.219 phenylalanine + 0.313 proline + 0.43 serine + 0.386 threonine + 0.044 tryptophan + 0.182 tyrosine + 0.416 valine -> [protein] | cytosol | - | - | - Closed in the default model.